SRR9220777.asm1 (Gibbons-Lab/2021_microbiome_course_data): Glutamate metabolism
Organism: an organism or community that the file does not name
7 reactions and 13 genes.
The model file names no subsystems; reactions are grouped by the subsystem or pathway that their identifiers have in BiGG, VMH, KEGG or MetaCyc, so a group may be only a fragment of its pathway.

- N-Acetyl-D-glucosamine 1-phosphate + H+ + UTP <-> Diphosphate + UDP-N-acetyl-D-galactosamine in the cytosol. UDP N acetylglucosamine diphosphorylase (EC 2.7.7.23), encoded by k141_15_177.
- ATP + L-Glutamate + Ammonium -> ADP + L-Glutamine + H+ + Phosphate in the cytosol. Glutamine synthetase (EC 6.3.1.2), encoded by k141_12_55 or k141_14_106.
- L-Glutamine + H2O -> L-Glutamate + Ammonium in the cytosol. Glutaminase (EC 1.4.1.13, 1.4.7.1, 3.5.1.2, 3.5.1.38, 4.3.3.6, 6.3.4.2, 6.3.5.2, 6.3.5.4, 6.3.5.5), encoded by k141_15_212 or k141_15_284 or k141_15_465 or k141_15_466 or (k141_2_6 and k141_2_7).
- L-Glutamate + H2O + NAD+ <-> 2-Oxoglutarate + H+ + NADH + Ammonium in the cytosol. Glutamate dehydrogenase  NAD (EC 1.4.1.2, 1.4.1.3, 1.4.1.4), encoded by k141_20_16.
- L-Glutamate + H2O + NADP+ <-> 2-Oxoglutarate + H+ + NADPH + Ammonium in the cytosol. Glutamate dehydrogenase (NADP) (EC 1.4.1.13, 1.4.1.3, 1.4.1.4), encoded by k141_20_16 or (k141_15_213 and k141_20_55).
- 2-Oxoglutarate + L-Glutamine + H+ + NADH -> 2 L-Glutamate + NAD+ in the cytosol. Glutamate synthase  NADH2 (EC 1.4.1.14), encoded by k141_15_212 or k141_15_213 or k141_21_221 or (k141_15_212 and k141_15_213).
- 2-Oxoglutarate + L-Glutamine + H+ + NADPH -> 2 L-Glutamate + NADP+ in the cytosol. Glutamate synthase (NADPH) (EC 1.4.1.13), encoded by k141_15_212 or k141_15_213 or k141_21_221 or (k141_15_212 and k141_15_213) or (k141_15_213 and k141_20_55).